Biosynthesis of secondary metabolites - Rubrobacter xylanophilus (part 2 of 3)
KEGG pathway rxy01110
Organism: Rubrobacter xylanophilus (Prokaryotes > Bacteria > Actinomycetota > Rubrobacter)
Derived from the reference map by orthology, which does not show that the pathway is active here.

## Siroheme biosynthesis, glutamyl-tRNA => siroheme (module M00846, partly present)
Step 5: Hydroxymethylbilane <=> Uroporphyrinogen III. Hydroxymethylbilane <=> Uroporphyrinogen III + H2O (R03165, EC 4.2.1.75). Catalysed by uroporphyrinogen III methyltransferase / synthase: Rxyl_1977.
Step 6: Uroporphyrinogen III <=> Precorrin 2. 2 S-Adenosyl-L-methionine + Uroporphyrinogen III <=> 2 S-Adenosyl-L-homocysteine + Precorrin 2 (R03194, EC 2.1.1.107). Catalysed by uroporphyrinogen III methyltransferase / synthase: Rxyl_1977.
Step 7: Precorrin 2 <=> Sirohydrochlorin. Precorrin 2 + NAD+ <=> Sirohydrochlorin + NADH + H+ (R03947, EC 1.3.1.76). Catalysed by precorrin-2 dehydrogenase: Rxyl_1980.
Step 8: Sirohydrochlorin <=> Siroheme. Reaction R02864. No gene is listed for this step.

## Ornithine-ammonia cycle (module M00978, partly present)
Step 1: Ammonia <=> L-Glutamine. ATP + L-Glutamate + Ammonia <=> ADP + Orthophosphate + L-Glutamine (R00253, EC 6.3.1.2). Catalysed by glutamine synthetase: Rxyl_1031, Rxyl_1125, Rxyl_2498, Rxyl_3196.
Step 2: L-Glutamine <=> Carbamoyl phosphate. 2 ATP + L-Glutamine + HCO3- + H2O <=> 2 ADP + Orthophosphate + L-Glutamate + Carbamoyl phosphate (R00575, EC 6.3.5.5). Catalysed by carbamoyl-phosphate synthase large subunit: Rxyl_1477; carbamoyl-phosphate synthase small subunit: Rxyl_1478.
Step 3: Carbamoyl phosphate <=> L-Citrulline. Carbamoyl phosphate + L-Ornithine <=> Orthophosphate + L-Citrulline (R01398, EC 2.1.3.3). Catalysed by ornithine carbamoyltransferase: Rxyl_2889.
Step 4: L-Citrulline <=> N-(L-Arginino)succinate. ATP + L-Citrulline + L-Aspartate <=> AMP + Diphosphate + N-(L-Arginino)succinate (R01954, EC 6.3.4.5). Catalysed by argininosuccinate synthase: Rxyl_2882.
Step 5: N-(L-Arginino)succinate <=> L-Arginine. N-(L-Arginino)succinate <=> Fumarate + L-Arginine (R01086, EC 4.3.2.1). Catalysed by argininosuccinate lyase: Rxyl_0979.
Step 6: L-Arginine <=> CO2 + Ammonia. Reaction R13308. No gene is listed for this step.

## Trehalose biosynthesis, D-glucose-1P => trehalose (module M00565, partly present)
Step 1: D-Glucose 1-phosphate <=> ADP-glucose. Reaction R00948. No gene is listed for this step.
Step 2: ADP-glucose <=> Amylose. Reaction R02421. No gene is listed for this step.
Step 3: Amylose <=> Starch (R02110, EC 2.4.1.18). Catalysed by 1,4-alpha-glucan branching enzyme: Rxyl_0316.
Step 4: Starch <=> Maltodextrin. Starch + n H2O <=> (n+1) Maltodextrin (R11261, EC 3.2.1.68). Catalysed by isoamylase: Rxyl_0317.
Step 5: Maltodextrin <=> 1-alpha-D-[(1->4)-alpha-D-Glucosyl](n-1)-alpha-D-glucopyranoside (R01824, EC 5.4.99.15). Catalysed by (1->4)-alpha-D-glucan 1-alpha-D-glucosylmutase: Rxyl_0319.
Step 6: 1-alpha-D-[(1->4)-alpha-D-Glucosyl](n-1)-alpha-D-glucopyranoside <=> alpha,alpha-Trehalose. 1-alpha-D-[(1->4)-alpha-D-Glucosyl](n-1)-alpha-D-glucopyranoside + H2O <=> alpha,alpha-Trehalose + Maltodextrin (R11256, EC 3.2.1.141). Catalysed by maltooligosyltrehalose trehalohydrolase: Rxyl_0318.

## Phenylalanine biosynthesis, chorismate => phenylpyruvate => phenylalanine (module M00024, partly present)
Step 1: Chorismate <=> Prephenate (R01715, EC 5.4.99.5). Catalysed by chorismate mutase: Rxyl_0727; chorismate mutase / prephenate dehydratase: Rxyl_1244.
Step 2: Prephenate <=> Phenylpyruvate. Prephenate <=> Phenylpyruvate + H2O + CO2 (R01373, EC 4.2.1.51). Catalysed by chorismate mutase / prephenate dehydratase: Rxyl_1244.
Step 3: Phenylpyruvate <=> L-Phenylalanine. L-Phenylalanine + 2-Oxoglutarate <=> Phenylpyruvate + L-Glutamate (R00694, EC 2.6.1.9). Catalysed by histidinol-phosphate aminotransferase: Rxyl_0726.

## Pantothenate biosynthesis, valine/L-aspartate => pantothenate (module M00119, partly present)
Step 1: L-Valine <=> 3-Methyl-2-oxobutanoic acid. Reaction R01214 (Rxyl_0760, Rxyl_3128), as in step 5 of module M00019.
Step 2: 3-Methyl-2-oxobutanoic acid <=> 2-Dehydropantoate. Reaction R01226. No gene is listed for this step.
Step 3: 2-Dehydropantoate <=> (R)-Pantoate. (R)-Pantoate + NADP+ <=> 2-Dehydropantoate + NADPH + H+ (R02472, EC 1.1.1.169). Catalysed by 2-dehydropantoate 2-reductase: Rxyl_0382, Rxyl_2991.
Step 4: New starting compound: L-Aspartate <=> beta-Alanine. Reaction R00489. No gene is listed for this step.
Step 5: (R)-Pantoate + beta-Alanine <=> Pantothenate. ATP + (R)-Pantoate + beta-Alanine <=> AMP + Diphosphate + Pantothenate (R02473, EC 6.3.2.1). Catalysed by pantoate--beta-alanine ligase: Rxyl_2469.

## Zeaxanthin biosynthesis, lycopene => beta-carotene => zeaxanthin (module M01045, partly present)
Step 1: Lycopene <=> gamma-Carotene (R05341, EC 5.5.1.19). Catalysed by lycopene beta-cyclase: Rxyl_2038, Rxyl_3060.
Step 2: gamma-Carotene <=> beta-Carotene (R03824, EC 5.5.1.19). Catalysed by lycopene beta-cyclase: Rxyl_2038, Rxyl_3060.
Step 3: beta-Carotene <=> beta-Cryptoxanthin. Reaction R07558. No gene is listed for this step.
Step 4: beta-Cryptoxanthin <=> Zeaxanthin. Reaction R07559. No gene is listed for this step.

## Further reactions
- 3-Oxo-OPC8-CoA <=> OPC6-CoA. OPC6-CoA + Acetyl-CoA <=> CoA + 3-Oxo-OPC8-CoA (R07891, EC 2.3.1.16). Catalysed by acetyl-CoA acyltransferase: Rxyl_2056, Rxyl_2360, Rxyl_2454.
- 3-Oxo-OPC6-CoA <=> OPC4-CoA. OPC4-CoA + Acetyl-CoA <=> CoA + 3-Oxo-OPC6-CoA (R07895, EC 2.3.1.16). Catalysed by acetyl-CoA acyltransferase: Rxyl_2056, Rxyl_2360, Rxyl_2454.
- 3-Oxo-OPC4-CoA <=> (+)-7-Isojasmonic acid CoA. (+)-7-Isojasmonic acid CoA + Acetyl-CoA <=> CoA + 3-Oxo-OPC4-CoA (R07899, EC 2.3.1.16). Catalysed by acetyl-CoA acyltransferase: Rxyl_2056, Rxyl_2360, Rxyl_2454.
- L-Phenylalanine <=> trans-Cinnamate. L-Phenylalanine <=> trans-Cinnamate + Ammonia (R00697, EC 4.3.1.24). Catalysed by phenylalanine ammonia-lyase: Rxyl_1739.
- Acetyl-CoA <=> Acetoacetyl-CoA. 2 Acetyl-CoA <=> CoA + Acetoacetyl-CoA (R00238, EC 2.3.1.16, 2.3.1.9). Catalysed by acetyl-CoA C-acetyltransferase: Rxyl_2389, Rxyl_2530; acetyl-CoA acyltransferase: Rxyl_2056, Rxyl_2360, Rxyl_2454.
- L-Glutamate <=> L-Glutamyl-tRNA(Glu). tRNA(Glu) + L-Glutamate + ATP <=> L-Glutamyl-tRNA(Glu) + Diphosphate + AMP (R05578, EC 6.1.1.17). Catalysed by glutamyl-tRNA synthetase: Rxyl_2174, Rxyl_2856.
- Glycolate + Oxygen <=> Glyoxylate + Hydrogen peroxide (R00475, EC 1.1.3.15). Catalysed by glycolate dehydrogenase FAD-linked subunit: Rxyl_2833, Rxyl_3062; glycolate dehydrogenase FAD-binding subunit: Rxyl_2832; glycolate dehydrogenase iron-sulfur subunit: Rxyl_2831.
- Glyoxylate + L-Glutamate <=> 2-Oxoglutarate + Glycine. Glycine + 2-Oxoglutarate <=> Glyoxylate + L-Glutamate (R00372, EC 2.6.1.44, 2.6.1.-). Catalysed by alanine-glyoxylate transaminase / serine-glyoxylate transaminase / serine-pyruvate transaminase: Rxyl_0923; 2-aminoadipate transaminase: Rxyl_2328.
- Glycine <=> L-Serine. 5,10-Methylenetetrahydrofolate + Glycine + H2O <=> Tetrahydrofolate + L-Serine (R00945, EC 2.1.2.1). Catalysed by glycine hydroxymethyltransferase: Rxyl_0469, Rxyl_1649.
- L-Serine + Glyoxylate <=> Hydroxypyruvate + Glycine (R00588, EC 2.6.1.45). Catalysed by alanine-glyoxylate transaminase / serine-glyoxylate transaminase / serine-pyruvate transaminase: Rxyl_0923.
- Hydroxypyruvate <=> D-Glycerate. D-Glycerate + NAD+ <=> Hydroxypyruvate + NADH + H+ (R01388, EC 1.1.1.26). Catalysed by glyoxylate reductase: Rxyl_0619.
- Glycine <=> Ammonia. Glycine + Tetrahydrofolate + NAD+ <=> 5,10-Methylenetetrahydrofolate + Ammonia + CO2 + NADH + H+ (R01221, EC 1.4.1.27). Catalysed by glycine cleavage system P protein (glycine dehydrogenase) subunit 1: Rxyl_3186; glycine cleavage system P protein (glycine dehydrogenase) subunit 2: Rxyl_3185; dihydrolipoyl dehydrogenase: Rxyl_2549; glycine cleavage system T protein (aminomethyltransferase): Rxyl_0470, Rxyl_0767, Rxyl_3184; glycine cleavage system H protein: Rxyl_3183.
- 2-Methoxy-6-all-trans-polyprenyl-1,4-benzoquinol <=> 5-Methoxy-2-methyl-3-(all-trans-polyprenyl)benzene-1,4-diol. S-Adenosyl-L-methionine + 2-Methoxy-6-all-trans-polyprenyl-1,4-benzoquinol <=> S-Adenosyl-L-homocysteine + 5-Methoxy-2-methyl-3-(all-trans-polyprenyl)benzene-1,4-diol (R09737, EC 2.1.1.201). Catalysed by demethylmenaquinone methyltransferase / 2-methoxy-6-polyprenyl-1,4-benzoquinol methylase: Rxyl_1973.
- D-Fructose 6-phosphate <=> D-Mannose 6-phosphate. D-Mannose 6-phosphate <=> D-Fructose 6-phosphate (R00772, EC 5.3.1.8). Catalysed by mannose-6-phosphate isomerase: Rxyl_0182, Rxyl_2595.
- D-Mannose 6-phosphate <=> D-Mannose 1-phosphate (R01818, EC 5.4.2.8). Catalysed by phosphomannomutase: Rxyl_1134; mannose-1-phosphate guanylyltransferase / phosphomannomutase: Rxyl_1436.
- D-Mannose 1-phosphate <=> GDP-mannose. GTP + D-Mannose 1-phosphate <=> Diphosphate + GDP-mannose (R00885, EC 2.7.7.13). Catalysed by mannose-1-phosphate guanylyltransferase: Rxyl_1624; mannose-1-phosphate guanylyltransferase / phosphomannomutase: Rxyl_1436.
- L-Galactose <=> L-Galactono-1,4-lactone. L-Galactose + NAD+ <=> L-Galactono-1,4-lactone + NADH + H+ (R07675, EC 1.1.1.122). Catalysed by D-threo-aldose 1-dehydrogenase: Rxyl_3006.
- Anthranilate <=> Anthraniloyl-CoA. ATP + Anthranilate + CoA <=> AMP + Diphosphate + Anthraniloyl-CoA (R00982, EC 6.2.1.32). Catalysed by 2-aminobenzoate-CoA ligase: Rxyl_2279.
- Anthraniloyl-CoA <=> 2-Methylquinolin-4-ol. Anthraniloyl-CoA + 2 Malonyl-CoA <=> 2-Methylquinolin-4-ol + 3 CO2 + 3 CoA (R12049, EC 2.3.1.-). Catalysed by acyl carrier protein: Rxyl_1382.
- Indoleglycerol phosphate <=> Indole. Indoleglycerol phosphate <=> Indole + D-Glyceraldehyde 3-phosphate (R02340, EC 4.2.1.20). Catalysed by tryptophan synthase alpha chain: Rxyl_2089; tryptophan synthase beta chain: Rxyl_2090; tryptophan synthase beta chain: Rxyl_0305.
- L-Methionine <=> S-Adenosyl-L-methionine. Orthophosphate + Diphosphate + S-Adenosyl-L-methionine <=> ATP + L-Methionine + H2O (R00177, EC 2.5.1.6). Catalysed by S-adenosylmethionine synthetase: Rxyl_1470.
- L-Serine <=> O-Phospho-L-serine. ATP + L-Serine <=> ADP + O-Phospho-L-serine (R12344, EC 2.7.1.225). Catalysed by L-serine kinase (ATP) / ParB family transcriptional regulator, heme-responsive regulator: Rxyl_0989.
- L-Tryptophan <=> Tryptamine. L-Tryptophan <=> Tryptamine + CO2 (R00685, EC 4.1.1.105, 4.1.1.28). Catalysed by aromatic-L-amino-acid/L-tryptophan decarboxylase: Rxyl_1038.
- Reduced FMN + NAD+ <=> FMN + NADH + H+ (R05705, EC 1.5.1.-). Catalysed by flavin reductase ActVB: Rxyl_1781.
- (S)-beta-Tyrosyl-[pcp] <=> (S)-3-Chloro-beta-tyrosyl-[pcp]. (S)-beta-Tyrosyl-[pcp] + FADH2 + Cl- + Oxygen + H+ <=> (S)-3-Chloro-beta-tyrosyl-[pcp] + FAD + 2 H2O (R11368, EC 1.14.19.-). Catalysed by flavin reductase: Rxyl_0953.
- delta-Carotene <=> alpha-Carotene (R06962, EC 5.5.1.19). Catalysed by lycopene beta-cyclase: Rxyl_2038, Rxyl_3060.
- (R)-2-Aza-beta-tyrosyl-[pcp] <=> (R)-2-Aza-3-chloro-beta-tyrosyl-[pcp]. (R)-2-Aza-beta-tyrosyl-[pcp] + FADH2 + Cl- + Oxygen + H+ <=> (R)-2-Aza-3-chloro-beta-tyrosyl-[pcp] + FAD + 2 H2O (R11393, EC 1.14.19.-). Catalysed by flavin reductase: Rxyl_0953.
- Siroheme <=> 12,18-Didecarboxysiroheme. Siroheme <=> 12,18-Didecarboxysiroheme + 2 CO2 (R12000, EC 4.1.1.111). Catalysed by siroheme decarboxylase: Rxyl_0505.
- L-Arogenate <=> L-Phenylalanine. L-Arogenate <=> L-Phenylalanine + H2O + CO2 (R00691, EC 4.2.1.51). Catalysed by chorismate mutase / prephenate dehydratase: Rxyl_1244.
- O-Acetyl-L-serine + Hydrogen sulfide <=> L-Cysteine. O-Acetyl-L-serine + Hydrogen sulfide <=> L-Cysteine + Acetate (R00897, EC 2.5.1.47). Catalysed by cysteine synthase: Rxyl_0463, Rxyl_0763, Rxyl_3192.
- Cadaverine => N-Hydroxycadaverine. Cadaverine + FADH2 + Oxygen <=> N-Hydroxycadaverine + FAD + H2O (R13598, EC 1.14.13.-). Catalysed by putrescine/cadaverine/1,3-diaminopropane N-hydroxylase: Rxyl_0408.
- L-Histidine => Hercynine. L-Histidine + 3 S-Adenosyl-L-methionine + H+ <=> Hercynine + 3 S-Adenosyl-L-homocysteine (R01169, EC 2.1.1.44). Catalysed by L-histidine Nalpha-methyltransferase: Rxyl_0685.
- gamma-L-Glutamyl-L-cysteine + Hercynine => gamma-L-Glutamyl-S-(hercyn-2-yl)-L-cysteine S-oxide. Hercynine + gamma-L-Glutamyl-L-cysteine + Oxygen <=> gamma-L-Glutamyl-S-(hercyn-2-yl)-L-cysteine S-oxide + H2O (R11013, EC 1.14.99.50). Catalysed by gamma-glutamyl hercynylcysteine S-oxide synthase: Rxyl_0687.
- trans,trans-Farnesyl diphosphate <=> di-trans,poly-cis-Undecaprenyl diphosphate. trans,trans-Farnesyl diphosphate + 8 Isopentenyl diphosphate <=> di-trans,poly-cis-Undecaprenyl diphosphate + 8 Diphosphate (R06447, EC 2.5.1.31). Catalysed by undecaprenyl diphosphate synthase: Rxyl_1402.
- Acyl-carrier protein + Malonyl-CoA <=> Malonyl-[acyl-carrier protein]. Malonyl-CoA + Acyl-carrier protein <=> CoA + Malonyl-[acyl-carrier protein] (R01626, EC 2.3.1.39). Catalysed by [acyl-carrier-protein] S-malonyltransferase: Rxyl_1379, Rxyl_3058.
- Ultra-long-chain mono-unsaturated trans-2-enoyl-[acyl-carrier protein] <=> Ultra-long-chain mono-unsaturated acyl-[acyl-carrier protein]. Ultra-long-chain mono-unsaturated acyl-[acyl-carrier protein] + NAD+ <=> Ultra-long-chain mono-unsaturated trans-2-enoyl-[acyl-carrier protein] + NADH + H+ (R13269, EC 1.3.1.118). Catalysed by meromycolic acid enoyl-[acyl-carrier protein] reductase: Rxyl_0853.
- Ultra-long-chain di-unsaturated trans-2-enoyl-[acyl-carrier protein] <=> Ultra-long-chain di-unsaturated acyl-[acyl-carrier protein]. Ultra-long-chain di-unsaturated acyl-[acyl-carrier protein] + NAD+ <=> Ultra-long-chain di-unsaturated trans-2-enoyl-[acyl-carrier protein] + NADH + H+ (R13273, EC 1.3.1.118). Catalysed by meromycolic acid enoyl-[acyl-carrier protein] reductase: Rxyl_0853.
- Acetyl-CoA <=> Malonyl-CoA. ATP + Acetyl-CoA + HCO3- <=> ADP + Orthophosphate + Malonyl-CoA (R00742, EC 6.4.1.2). Catalysed by acetyl-CoA carboxylase, biotin carboxylase subunit: Rxyl_0036, Rxyl_1572; acetyl-CoA carboxylase carboxyl transferase subunit alpha: Rxyl_2087; acetyl-CoA carboxylase carboxyl transferase subunit beta: Rxyl_2088; acetyl-CoA carboxylase biotin carboxyl carrier protein: Rxyl_0035, Rxyl_1573; acetyl-CoA/propionyl-CoA/long-chain acyl-CoA carboxylase, biotin carboxylase, biotin carboxyl carrier protein: Rxyl_2464.
- Acetaldehyde <=> Acetate. Acetaldehyde + NAD+ + H2O <=> Acetate + NADH + H+ (R00710, EC 1.2.1.3). Catalysed by aldehyde dehydrogenase (NAD+): Rxyl_2380.
- Acetate <=> Acetyl-CoA. ATP + Acetate + CoA <=> AMP + Diphosphate + Acetyl-CoA (R00235, EC 6.2.1.1). Catalysed by acetyl-CoA synthetase: Rxyl_0856, Rxyl_1704, Rxyl_1711, Rxyl_2531.
- Propanoyl-CoA + Acetyl-CoA <=> 2-Methylacetoacetyl-CoA. Propanoyl-CoA + Acetyl-CoA <=> CoA + 2-Methylacetoacetyl-CoA (R00927, EC 2.3.1.16). Catalysed by acetyl-CoA acyltransferase: Rxyl_2056, Rxyl_2360, Rxyl_2454.
- cis-beta-D-Glucosyl-2-hydroxycinnamate <=> cis-2-Hydroxycinnamate. cis-beta-D-Glucosyl-2-hydroxycinnamate + H2O <=> cis-2-Hydroxycinnamate + D-Glucose (R04998, EC 3.2.1.21). Catalysed by beta-glucosidase: Rxyl_2046.
- Malonyl-CoA <=> Dodecanoyl-[acyl-carrier protein]. Malonyl-CoA + Acetyl-CoA <=> Dodecanoyl-[acyl-carrier protein] (R11671). Catalysed by 3-oxoacyl-[acyl-carrier protein] reductase: Rxyl_1381, Rxyl_2335, Rxyl_2394, Rxyl_2415, Rxyl_2740, Rxyl_3007; [acyl-carrier-protein] S-malonyltransferase: Rxyl_1379, Rxyl_3058.
- Oxaloacetate <=> Phosphoenolpyruvate. ATP + Oxaloacetate <=> ADP + Phosphoenolpyruvate + CO2 (R00341, EC 4.1.1.49). Catalysed by phosphoenolpyruvate carboxykinase (ATP): Rxyl_0680.
- Phosphoenolpyruvate + Glycerone <=> Pyruvate + Glycerone phosphate (R01012, EC 2.7.1.121). Catalysed by phosphoenolpyruvate---glycerone phosphotransferase subunit DhaK: Rxyl_1064.
- 3-(O-Geranylgeranyl)-sn-glycerol 1-phosphate <=> 2,3-Bis-(O-geranylgeranyl)-sn-glycerol 1-phosphate. Geranylgeranyl diphosphate + 3-(O-Geranylgeranyl)-sn-glycerol 1-phosphate <=> Diphosphate + 2,3-Bis-(O-geranylgeranyl)-sn-glycerol 1-phosphate (R04520, EC 2.5.1.42). Catalysed by geranylgeranylglycerol-phosphate geranylgeranyltransferase: Rxyl_2757.
- Pyruvate <=> Phosphoenolpyruvate. ATP + Pyruvate + H2O <=> AMP + Phosphoenolpyruvate + Orthophosphate (R00199, EC 2.7.9.2). Catalysed by pyruvate, water dikinase: Rxyl_1574, Rxyl_1575, Rxyl_3073.
- Pyruvate <=> Phosphoenolpyruvate. ATP + Pyruvate <=> ADP + Phosphoenolpyruvate (R00200, EC 2.7.1.40). Catalysed by pyruvate kinase: Rxyl_0913.
- Pyruvate <=> Acetyl-CoA. Pyruvate + CoA + NAD+ <=> Acetyl-CoA + CO2 + NADH + H+ (R00209, EC 1.2.1.104). Catalysed by pyruvate dehydrogenase E1 component subunit alpha: Rxyl_2325; pyruvate dehydrogenase E1 component subunit beta: Rxyl_2324; dihydrolipoyl dehydrogenase: Rxyl_2549; pyruvate dehydrogenase E2 component (dihydrolipoyllysine-residue acetyltransferase): Rxyl_0350, Rxyl_2405.
- Pyruvate <=> Acetyl-CoA. 2 Reduced ferredoxin + Acetyl-CoA + CO2 + 2 H+ <=> 2 Oxidized ferredoxin + Pyruvate + CoA (R01196, EC 1.2.7.1). Catalysed by pyruvate ferredoxin oxidoreductase alpha subunit: Rxyl_0920; pyruvate ferredoxin oxidoreductase beta subunit: Rxyl_0921; pyruvate ferredoxin oxidoreductase delta subunit: Rxyl_0919.
- 3,4-Dihydroxy-L-phenylalanine <=> Dopamine. 3,4-Dihydroxy-L-phenylalanine <=> Dopamine + CO2 (R02080, EC 4.1.1.28). Catalysed by aromatic-L-amino-acid/L-tryptophan decarboxylase: Rxyl_1038.
- (S)-4-Hydroxymandelate <=> 4-Hydroxyphenylglyoxylate. (S)-4-Hydroxymandelate + Oxygen <=> 4-Hydroxyphenylglyoxylate + Hydrogen peroxide (R06633, EC 1.1.3.46). Catalysed by 4-hydroxymandelate oxidase: Rxyl_2999.
- L-Tyrosine <=> 3,4-Dihydroxy-L-phenylalanine. L-Tyrosine + Oxygen <=> 3,4-Dihydroxy-L-phenylalanine + H2O (R00731, EC 1.14.18.1). Catalysed by tyrosinase: Rxyl_1947.
- L-Tyrosine <=> 3-(4-Hydroxyphenyl)pyruvate. L-Tyrosine + 2-Oxoglutarate <=> 3-(4-Hydroxyphenyl)pyruvate + L-Glutamate (R00734, EC 2.6.1.9). Catalysed by histidinol-phosphate aminotransferase: Rxyl_0726.
- L-Tyrosine <=> Tyramine. L-Tyrosine <=> Tyramine + CO2 (R00736, EC 4.1.1.28). Catalysed by aromatic-L-amino-acid/L-tryptophan decarboxylase: Rxyl_1038.
- Tyramine <=> Dopamine. Tyramine + Oxygen + NADH + H+ <=> Dopamine + NAD+ + H2O (R02383, EC 1.14.18.1). Catalysed by tyrosinase: Rxyl_1947.
- all-trans-Neurosporene <=> beta-Zeacarotene (R04801, EC 5.5.1.19). Catalysed by lycopene beta-cyclase: Rxyl_2038, Rxyl_3060.
- Dimethylallyl diphosphate <=> tRNA containing 6-isopentenyladenosine. Dimethylallyl diphosphate + tRNA adenine <=> Diphosphate + tRNA containing 6-isopentenyladenosine (R01122, EC 2.5.1.75). Catalysed by tRNA dimethylallyltransferase: Rxyl_1428.
- Dimethylallyl diphosphate <=> 1-Hydroxy-2-methyl-2-butenyl 4-diphosphate. Dimethylallyl diphosphate + 2 Oxidized ferredoxin + H2O <=> 1-Hydroxy-2-methyl-2-butenyl 4-diphosphate + 2 Reduced ferredoxin + 2 H+ (R08210, EC 1.17.7.4). Catalysed by 4-hydroxy-3-methylbut-2-en-1-yl diphosphate reductase: Rxyl_2212.
- Menaquinone <=> Menaquinol. Menaquinone + H+ + NADH <=> Menaquinol + NAD+ (R02964, EC 1.6.5.2). Catalysed by NAD(P)H dehydrogenase (quinone): Rxyl_1050.
- 6-Amino-6-deoxyfutalosine <=> Futalosine. 6-Amino-6-deoxyfutalosine + H2O <=> Futalosine + Ammonia (R10695, EC 3.5.4.40). Catalysed by aminodeoxyfutalosine deaminase: Rxyl_1971.
- Phylloquinol <=> Phylloquinone. Phylloquinone + NADH + H+ <=> Phylloquinol + NAD+ (R03816, EC 1.6.5.2). Catalysed by NAD(P)H dehydrogenase (quinone): Rxyl_1050.
- L-Valine <=> 3-Methyl-2-oxobutanoic acid. L-Valine + H2O + NAD+ <=> 3-Methyl-2-oxobutanoic acid + Ammonia + NADH + H+ (R01434, EC 1.4.1.9). Catalysed by leucine dehydrogenase: Rxyl_2467.
- L-Isoleucine <=> (S)-3-Methyl-2-oxopentanoic acid. L-Isoleucine + NAD+ + H2O <=> (S)-3-Methyl-2-oxopentanoic acid + Ammonia + NADH + H+ (R02196, EC 1.4.1.9). Catalysed by leucine dehydrogenase: Rxyl_2467.
- 2-Oxoglutarate <=> Succinyl-CoA. 2-Oxoglutarate + CoA + NAD+ <=> Succinyl-CoA + CO2 + NADH + H+ (R08549, EC 1.2.1.105). Catalysed by 2-oxoglutarate dehydrogenase E1 component: Rxyl_2535; dihydrolipoyl dehydrogenase: Rxyl_2549; 2-oxoglutarate dehydrogenase E2 component (dihydrolipoamide succinyltransferase): Rxyl_2534.
- L-Glutamate <=> 2-Oxoglutarate. 2 L-Glutamate + NADP+ <=> L-Glutamine + 2-Oxoglutarate + NADPH + H+ (R00114, EC 1.4.1.13). Catalysed by glutamate synthase (NADPH) small chain: Rxyl_0342.
- L-Glutamate <=> N-Acetyl-L-glutamate. Acetyl-CoA + L-Glutamate <=> CoA + N-Acetyl-L-glutamate (R00259, EC 2.3.1.1). Catalysed by amino-acid N-acetyltransferase: Rxyl_2877; glutamate N-acetyltransferase / amino-acid N-acetyltransferase: Rxyl_2886.
- N-Acetyl-L-glutamate <=> N-Acetyl-L-glutamate 5-phosphate. ATP + N-Acetyl-L-glutamate <=> ADP + N-Acetyl-L-glutamate 5-phosphate (R02649, EC 2.7.2.8). Catalysed by acetylglutamate kinase: Rxyl_2887.
- L-Glutamate + L-Aspartate 4-semialdehyde <=> 2-Oxoglutarate + L-2,4-Diaminobutanoate (R06977, EC 2.6.1.76). Catalysed by diaminobutyrate-2-oxoglutarate transaminase: Rxyl_0412.
- Protoporphyrin <=> Magnesium protoporphyrin. ATP + Protoporphyrin + Magnesium cation + H2O <=> ADP + Orthophosphate + Magnesium protoporphyrin + 2 H+ (R03877, EC 6.6.1.1). Catalysed by magnesium chelatase subunit D: Rxyl_0636.
- 3-Phospho-D-glycerate <=> 3-Phospho-D-glyceroyl phosphate. ATP + 3-Phospho-D-glycerate <=> ADP + 3-Phospho-D-glyceroyl phosphate (R01512, EC 2.7.2.3). Catalysed by phosphoglycerate kinase: Rxyl_2004.
- 3-Phospho-D-glycerate <=> 3-Phosphonooxypyruvate. 3-Phospho-D-glycerate + NAD+ <=> 3-Phosphonooxypyruvate + NADH + H+ (R01513, EC 1.1.1.95). Catalysed by D-3-phosphoglycerate dehydrogenase / 2-oxoglutarate reductase: Rxyl_0837.
- L-Homocysteine <=> L-Methionine. 5-Methyltetrahydrofolate + L-Homocysteine <=> Tetrahydrofolate + L-Methionine (R00946, EC 2.1.1.13). Catalysed by methionine synthase / methylenetetrahydrofolate reductase (NADH): Rxyl_0843.
- 2-(2'-Methylthio)ethylmalic acid <=> 3-(2'-Methylthio)ethylmalic acid (R08620, EC 4.2.1.170). Catalysed by 3-isopropylmalate/(R)-2-methylmalate dehydratase large subunit: Rxyl_0278, Rxyl_1693.
- 2-Oxo-5-methylthiopentanoic acid <=> Homomethionine. 2-Oxo-5-methylthiopentanoic acid + L-Amino acid <=> Homomethionine + 2-Oxo acid (R08622, EC 2.6.1.-). Catalysed by branched-chain amino acid aminotransferase: Rxyl_0760, Rxyl_3128.
- L-Homocysteine <=> L-Methionine. 5-Methyltetrahydropteroyltri-L-glutamate + L-Homocysteine <=> Tetrahydropteroyltri-L-glutamate + L-Methionine (R04405, EC 2.1.1.14). Catalysed by 5-methyltetrahydropteroyltriglutamate--homocysteine methyltransferase: Rxyl_0841.
- D-Glycerate <=> 2-Phospho-D-glycerate. D-Glycerate + ATP <=> 2-Phospho-D-glycerate + ADP (R08572, EC 2.7.1.165). Catalysed by glycerate 2-kinase: Rxyl_2854.
- 2-Phospho-D-glycerate <=> Phosphoenolpyruvate. 2-Phospho-D-glycerate <=> Phosphoenolpyruvate + H2O (R00658, EC 4.2.1.11). Catalysed by enolase 1/2/3: Rxyl_0912.
- 2-Phospho-D-glycerate <=> 3-Phospho-D-glycerate (R01518, EC 5.4.2.12). Catalysed by 2,3-bisphosphoglycerate-independent phosphoglycerate mutase: Rxyl_2948.
- Ammonia <=> Carbamoyl phosphate. ATP + Ammonia + HCO3- <=> ADP + Carbamoyl phosphate + H2O (R00150, EC 2.7.2.2). Catalysed by carbamate kinase: Rxyl_2848.
- Ammonia <=> L-Glutamine. L-Glutamine + H2O <=> L-Glutamate + Ammonia (R00256, EC 3.5.1.2, 6.3.5.5). Catalysed by carbamoyl-phosphate synthase large subunit: Rxyl_1477; carbamoyl-phosphate synthase small subunit: Rxyl_1478; phosphoribosylformylglycinamidine synthase subunit PurQ / glutaminase: Rxyl_0995.
- L-Proline <=> (S)-1-Pyrroline-5-carboxylate. L-Proline + NAD+ <=> (S)-1-Pyrroline-5-carboxylate + NADH + H+ (R01248, EC 1.5.1.2). Catalysed by pyrroline-5-carboxylate reductase: Rxyl_1485.
- L-Proline <=> (S)-1-Pyrroline-5-carboxylate. L-Proline + NADP+ <=> (S)-1-Pyrroline-5-carboxylate + NADPH + H+ (R01251, EC 1.5.1.2). Catalysed by pyrroline-5-carboxylate reductase: Rxyl_1485.
- L-Proline <=> (S)-1-Pyrroline-5-carboxylate. L-Proline + Quinone <=> (S)-1-Pyrroline-5-carboxylate + Hydroquinone (R01253, EC 1.5.5.2). Catalysed by proline dehydrogenase: Rxyl_2923.
- ATP + Glycerol <=> ADP + sn-Glycerol 3-phosphate (R00847, EC 2.7.1.30). Catalysed by glycerol kinase: Rxyl_1063.
- Links D-Glyceraldehyde and D-Glycerate. D-Glyceraldehyde + NAD+ + H2O <=> D-Glycerate + NADH + H+ (R01752, EC 1.2.1.3). Catalysed by aldehyde dehydrogenase (NAD+): Rxyl_2380.
- CDP-diacylglycerol <=> Phosphatidylserine. CDP-diacylglycerol + L-Serine <=> CMP + Phosphatidylserine (R01800, EC 2.7.8.8). Catalysed by CDP-diacylglycerol---serine O-phosphatidyltransferase: Rxyl_0289.
- Phosphatidylserine <=> Phosphatidylethanolamine. Phosphatidylserine <=> Phosphatidylethanolamine + CO2 (R02055, EC 4.1.1.65). Catalysed by phosphatidylserine decarboxylase: Rxyl_0288.
- Phosphatidate <=> CDP-diacylglycerol. CTP + Phosphatidate <=> Diphosphate + CDP-diacylglycerol (R01799, EC 2.7.7.41). Catalysed by phosphatidate cytidylyltransferase: Rxyl_1403.
- CDP-diacylglycerol <=> Phosphatidylcholine. CDP-diacylglycerol + Choline <=> CMP + Phosphatidylcholine (R05794, EC 2.7.8.24). Catalysed by phosphatidylcholine synthase: Rxyl_0272.
- Phosphatidate <=> 1-Acyl-sn-glycerol 3-phosphate. Phosphatidate + CoA <=> 1-Acyl-sn-glycerol 3-phosphate + Acyl-CoA (R02241, EC 2.3.1.51). Catalysed by 1-acyl-sn-glycerol-3-phosphate acyltransferase: Rxyl_1439.
- 1,2-Diacyl-sn-glycerol <=> Phosphatidate. ATP + 1,2-Diacyl-sn-glycerol <=> ADP + Phosphatidate (R02240, EC 2.7.1.107). Catalysed by diacylglycerol kinase (ATP): Rxyl_1508.
